# Cardiolipin Biosynthesis CL(18:1(9Z)/18:4(6Z,9Z,12Z,15Z)/22:5(7Z,10Z,13Z,16Z,19Z)/18:2(9Z,12Z)) (PW298184)

Organism: Mus musculus
Category: Metabolic
Propagated by homology from PW216811

## Summary
Cardiolipin (CL) is an important component of the inner mitochondrial membrane where it constitutes about 20% of the total lipid composition. It is essential for the optimal function of numerous enzymes that are involved in mitochondrial energy metabolism (Wikipedia). Cardiolipin biosynthesis occurs mainly in the mitochondria, but there also exists an alternative synthesis route for CDP-diacylglycerol that takes place in the endoplasmic reticulum. This second route may supplement this pathway. All membrane-localized enzymes are coloured dark green in the image. First, dihydroxyacetone phosphate (or glycerone phosphate) from glycolysis is used by the cytosolic enzyme glycerol-3-phosphate dehydrogenase [NAD(+)] to synthesize sn-glycerol 3-phosphate. Second, the mitochondrial outer membrane enzyme glycerol-3-phosphate acyltransferase esterifies an acyl-group to the sn-1 position of sn-glycerol 3-phosphate to form 1-acyl-sn-glycerol 3-phosphate (lysophosphatidic acid or LPA). Third, the enzyme 1-acyl-sn-glycerol-3-phosphate acyltransferase converts LPA into phosphatidic acid (PA or 1,2-diacyl-sn-glycerol 3-phosphate) by esterifying an acyl-group to the sn-2 position of the glycerol backbone. PA is then transferred to the inner mitochondrial membrane to continue cardiolipin synthesis. Fourth, magnesium-dependent phosphatidate cytidylyltransferase catalyzes the conversion of PA into CDP-diacylglycerol. Fifth, CDP-diacylglycerol--glycerol-3-phosphate 3-phosphatidyltransferase synthesizes phosphatidylglycerophosphate (PGP). Sixth, phosphatidylglycerophosphatase and protein-tyrosine phosphatase dephosphorylates PGP to form phosphatidylglycerol (PG). Last, cardiolipin synthase catalyzes the synthesis of cardiolipin by transferring a phosphatidyl group from a second CDP-diacylglycerol to PG. It requires a divalent metal cation cofactor.

## Proteins
Glycerol-3-phosphate dehydrogenase [NAD(+)], cytoplasmic (Gpd1, P13707); Glycerol-3-phosphate dehydrogenase [NAD(+)], cytoplasmic (Gpd1, Q5DTS5); 1-Acyl-sn-glycerol-3-phosphate acyltransferase epsilon (Agpat5, Q9D1E8); 1-acyl-sn-glycerol-3-phosphate acyltransferase epsilon (Agpat5, Q8CGN6); Phosphatidate cytidylyltransferase 2 (Cds2, Q99L43); Phosphatidate cytidylyltransferase 2 (Cds2, Q6NSU1); CDP-diacylglycerol--glycerol-3-phosphate 3-phosphatidyltransferase, mitochondrial (Pgs1, Q8BHF7); CDP-diacylglycerol--glycerol-3-phosphate 3-phosphatidyltransferase, mitochondrial (Pgs1, Q8R4R7); Phosphatidylglycerophosphatase and protein-tyrosine phosphatase 1 (Ptpmt1, Q66GT5); Phosphatidylglycerophosphatase and protein-tyrosine phosphatase 1 (Ptpmt1, Q9D622); Glycerol-3-phosphate acyltransferase; Cardiolipin synthase

## Genes in the diagram
Gpam, Crls1

## Metabolites
CDP-DG(22:5(7Z,10Z,13Z,16Z,19Z)/18:2(9Z,12Z)); Coenzyme A; Cytidine monophosphate; Cytidine triphosphate; Dihydroxyacetone phosphate; Glycerol 3-phosphate; Hydrogen Ion; LysoPA(18:1(9Z)/0:0); NAD; NADH; Oleoyl-CoA; PA(18:1(9Z)/18:4(6Z,9Z,12Z,15Z)); PG(16:0/16:0); Phosphate; Pyrophosphate; Stearidonoyl-CoA; Water

## Reactions among these elements
1. Dihydroxyacetone phosphate + NADH => Glycerol 3-phosphate + NAD; catalyst: Glycerol-3-phosphate dehydrogenase [NAD(+)], cytoplasmic (Gpd1)
2. Oleoyl-CoA + Glycerol 3-phosphate => Coenzyme A + LysoPA(18:1(9Z)/0:0); catalyst: Glycerol-3-phosphate acyltransferase (Gpam), glycerol-3-phosphate acyltransferase
3. LysoPA(18:1(9Z)/0:0) + Stearidonoyl-CoA => Coenzyme A + PA(18:1(9Z)/18:4(6Z,9Z,12Z,15Z)); catalyst: 1-Acyl-sn-glycerol-3-phosphate acyltransferase epsilon